EMBL GEMs Bacteroides cellulosilyticus WH2: Arginine and proline metabolism
Organism: Bacteroides cellulosilyticus WH2
21 reactions and 17 genes.
The model file names no subsystems; reactions are grouped by the subsystem or pathway that their identifiers have in BiGG, VMH, KEGG or MetaCyc, so a group may be only a fragment of its pathway.

reaction | equation | compartment | EC | gene rule | PMID
Acetylornithine deacetylase | N2-Acetyl-L-ornithine + H2O → Acetate + Ornithine | cytosol | 3.5.1.16 | WP_029426060.1 | -
Ornithine carbamoyltransferase | Carbamoyl phosphate + Ornithine ⇌ L-Citrulline + H+ + Phosphate | cytosol | 2.1.3.3 | INE78_RS07525 [WP_007217055_1] | -
Argininosuccinate synthase | L-Aspartate + ATP + L-Citrulline → AMP + N(omega)-(L-Arginino)succinate + H+ + Diphosphate | cytosol | 6.3.4.5 | INE78_RS07795 [WP_007210576_1] | -
Argininosuccinate lyase | N(omega)-(L-Arginino)succinate ⇌ L-Arginine + Fumarate | cytosol | 4.3.2.1 | WP_022209638.1 | -
Arginine decarboxylase | L-Arginine + H+ → Agmatine + CO2 | cytosol | 4.1.1.19 | speA [WP_007210943_1] | -
Agmatinase | Agmatine + H2O → Putrescine + Urea | cytosol | 3.5.3.11 | WP_029427620.1 | -
Ornithine transaminase | 2-Oxoglutarate + Ornithine → L-Glutamate + L-Glutamate 5-semialdehyde | cytosol | 2.6.1.13 | WP_007210579.1 | -
L-glutamate 5-semialdehyde dehydratase (spontaneous) | L-Glutamate 5-semialdehyde → 1-Pyrroline-5-carboxylate + H+ + H2O | cytosol | - | none (spontaneous) | -
Pyrroline-5-carboxylate reductase | 1-Pyrroline-5-carboxylate + 2 H+ + NADPH → NADP+ + L-Proline | cytosol | 1.5.1.2 | WP_025725745.1 | -
Pyrroline-5-carboxylate reductase(nadh) | 1-Pyrroline-5-carboxylate + 2 H+ + NADH → NAD+ + L-Proline | cytosol | 1.5.99.8 | WP_025725745.1 | -
N-acetylglutamate synthase | Acetyl-CoA + L-Glutamate → N-Acetyl-L-glutamate + CoA + H+ | cytosol | 2.3.1.1 | WP_029427941.1 | -
Acetylglutamate kinase | N-Acetyl-L-glutamate + ATP → N-Acetyl-L-glutamyl 5-phosphate + ADP | cytosol | 2.7.2.8 | WP_029426120.1 | -
N-acetyl-g-glutamyl-phosphate reductase | N-Acetyl-L-glutamate 5-semialdehyde + NADP+ + Phosphate ⇌ N-Acetyl-L-glutamyl 5-phosphate + H+ + NADPH | cytosol | 1.2.1.38 | argC [WP_007210578_1] | -
Acetylornithine transaminase | N2-Acetyl-L-ornithine + 2-Oxoglutarate ⇌ N-Acetyl-L-glutamate 5-semialdehyde + L-Glutamate | cytosol | 2.6.1.11 | WP_007210579.1 | -
N-acetylornithine deacetylase | N-Acetyl-L-glutamate 5-semialdehyde + H2O → Acetate + L-Glutamate 5-semialdehyde | cytosol | - | WP_029426060.1 | -
Glutamate 5-kinase | ATP + L-Glutamate → ADP + L-Glutamate 5-phosphate | cytosol | 2.7.2.11 | proB [WP_007217072_1] | -
Glutamate-5-semialdehyde dehydrogenase | L-Glutamate 5-phosphate + H+ + NADPH → L-Glutamate 5-semialdehyde + NADP+ + Phosphate | cytosol | 1.2.1.41 | WP_029425987.1 | -
Glutamate 5 semialdehyde dehydrogenase | L-Glutamate 5-phosphate + H+ + NADH → L-Glutamate 5-semialdehyde + NAD+ + Phosphate | cytosol | 1.2.1.41 | WP_029425987.1 | -
Aminopeptidase (pro-gly) | H2O + L-Prolinylglycine → Glycine + L-Proline | cytosol | - | WP_029427197.1 or WP_029428357.1 | -
Arginine decarboxylase | L-Arginine + H+ → Agmatine + CO2 | periplasm | 4.1.1.19 | speA [WP_007210943_1] | -
Carbamoyl-phosphate synthase (glutamine-hydrolysing) | 2 ATP + L-Glutamine + H2O + Bicarbonate → 2 ADP + Carbamoyl phosphate + L-Glutamate + 2 H+ + Phosphate | cytosol | 6.3.5.5 | carB [WP_007218622_1] or (carB [WP_007218622_1] and carA [WP_007218623_1]) | -